One subsystem of AGORA2 Clostridium sp KLE 1755, a genome-scale metabolic model of Clostridium sp KLE 1755, version 2.01: 4 reactions and 4 genes.

- Adenine + 5-Phospho-alpha-D-ribose 1-diphosphate => AMP + Diphosphate in the cytosol. Adenine Phosphoribosyltransferase (EC 2.4.2.7, 2.4.2.8), encoded by HMPREF1548_RS02265 or HMPREF1548_RS21395.
- Guanine + 5-Phospho-alpha-D-ribose 1-diphosphate => GMP + Diphosphate in the cytosol. Guanine Phosphoribosyltransferase (EC 2.4.2.22, 2.4.2.7, 2.4.2.8), encoded by HMPREF1548_RS24995.
- Hypoxanthine + 5-Phospho-alpha-D-ribose 1-diphosphate => IMP + Diphosphate in the cytosol. Hypoxanthine Phosphoribosyltransferase (Hypoxanthine) (EC 2.4.2.8), encoded by HMPREF1548_RS24995.
- 5-Phospho-alpha-D-ribose 1-diphosphate + uracil => Diphosphate + UMP in the cytosol. uracil phosphoribosyltransferase (EC 2.4.2.9), encoded by unknown gene and HMPREF1548_RS03495.

Subsystem: Nucleotide salvage pathway